Chloroalkane and chloroalkene degradation in Melissococcus plutonius (strain DAT561)
Subsystem of Path2Models BMID000000141279, a genome-scale metabolic model of Melissococcus plutonius (strain DAT561). It holds 3 reactions and 3 genes.
The model assigns no subsystems; reactions are grouped by the KEGG pathway of their KEGG reaction, so a group may be only a fragment of its pathway. Arrows are two-way because the pipeline did not curate directions.

1. trans-3-Chloro-2-propene-1-ol:NAD+ oxidoreductase, EC 1.1.1.1
   H(+) + NADH(2-) + trans-3-Chloroallyl aldehyde <-> 3-chloroprop-2-en-1-ol + NAD(+)  (intracellular)
   Genes: MPD5_0086 or MPD5_1237

2. cis-3-chloro-2-propene-1-ol:NAD+ oxidoreductase, EC 1.1.1.1
   H(+) + NADH(2-) + cis-3-Chloroallyl aldehyde <-> cis-3-chloroprop-2-en-1-ol + NAD(+)  (intracellular)
   Genes: MPD5_0086 or MPD5_1237

3. Chloroacetic acid halidohydrolase, EC 3.8.1.10, 3.8.1.2, 3.8.1.3, 3.8.1.9
   H(+) + glycolate + Cl(-) <-> chloroacetate + H2O  (intracellular)
   Genes: MPD5_0403